Transport in Gardnerella vaginalis
Subsystem of 2702.436 (emmamglass/bacterialvaginosis_interactions), a genome-scale metabolic model of Gardnerella vaginalis. It holds 63 reactions.
The model file names no subsystems; reactions are grouped by the subsystem or pathway that their identifiers have in BiGG, VMH, KEGG or MetaCyc, so a group may be only a fragment of its pathway.

1. Dipeptide transport (ala-leu)
   L-ala-L-leu [extracellular] ⇌ L-ala-L-leu [cytosol]

2. malate/oxaloacetate shuttle
   Oxaloacetate [extracellular] + L-Malate [extracellular] ⇌ Oxaloacetate [cytosol] + L-Malate [cytosol]

3. JM_Cre_733
   Oxaloacetate [extracellular] + H+ [extracellular] + Citrate [extracellular] ⇌ Oxaloacetate [cytosol] + H+ [cytosol] + Citrate [cytosol]

4. 3Mop Reversible Trasport
   3MOP [extracellular] ⇌ 3MOP [cytosol]

5. Dipeptide transport (met-ala)
   L-met-L-ala [extracellular] ⇌ L-met-L-ala [cytosol]

6. all-trans-Octaprenyl diphosphate
   Farnesylfarnesylgeraniol [extracellular] ⇌ Farnesylfarnesylgeraniol [cytosol]

7. Acyl-[acyl-carrier-protein] transporter
   hexadecanoyl-acp [extracellular] ⇌ hexadecanoyl-acp [cytosol]

8. Acyl-[acyl-carrier-protein] transporter, mitochondrial
   Acetyl-ACP [extracellular] ⇌ Acetyl-ACP [cytosol]

9. TRANS-RXN0-479.cp
   Selenite [extracellular] + H2O [extracellular] + ATP [cytosol] ⇌ ADP [cytosol] + Phosphate [cytosol] + H+ [cytosol] + Selenite [cytosol]

10. Quinolinate reversible mitochondrial transport
   Quinolinate [extracellular] ⇌ Quinolinate [cytosol]

11. D-alanyl-D-alanine (DalaDala) transport via diffusion (extracellular to periplasm)
   Ala-Ala [extracellular] ⇌ Ala-Ala [cytosol]

12. magnesium (Mg+2) transport in/out via proton antiport (periplasm)
   2 H+ [extracellular] + Mg [extracellular] ⇌ 2 H+ [cytosol] + Mg [cytosol]

13. LalaDgluMdapDala (pentapeptide) transport via diffusion (extracellular to periplasm)
   L-alanine-D-glutamate-meso-2,6-diaminoheptanedioate-D-alanine [extracellular] ⇌ L-alanine-D-glutamate-meso-2,6-diaminoheptanedioate-D-alanine [cytosol]

14. Co(III) Reductase: S. oneidensis
   methymenaquinol 7 [extracellular] + 2 Co3+ [extracellular] ⇌ methylmenaquinone 7 [cytosol] + 2 H+ [cytosol] + 2 Co2+ [cytosol]

15. cobalt (Co+2) transport out via proton antiport (periplasm)
   H+ [extracellular] + Co2+ [extracellular] ⇌ H+ [cytosol] + Co2+ [cytosol]

16. Fe (III) Reductase (methylmenaquinone 7: 2H per 2 e-)
   2 fe3 [extracellular] + methymenaquinol 7 [extracellular] ⇌ 2 Fe2+ [cytosol] + 2 H+ [cytosol] + methylmenaquinone 7 [cytosol]

17. Tetrathionate Reductase
   Tetrathionate [extracellular] + methymenaquinol 7 [extracellular] ⇌ 2 H2S2O3 [cytosol] + methylmenaquinone 7 [cytosol]

18. Sulfite Reductase (methylmenaquinone)
   Sulfite [extracellular] + 3 methymenaquinol 7 [extracellular] ⇌ 3 H2O [cytosol] + H2S [cytosol] + 3 methylmenaquinone 7 [cytosol]

19. -
   Malonyl-CoA [extracellular] ⇌ Malonyl-CoA [cytosol]

20. Chloride/Proton Antiport
   2 Cl- [extracellular] + H+ [extracellular] ⇌ H+ [cytosol] + 2 Cl- [cytosol]

21. fatty acid peroxisomal transport via ABC system
   Tetradecenoyl-CoA [extracellular] + H2O [extracellular] + ATP [cytosol] ⇌ Tetradecenoyl-CoA [cytosol] + ADP [cytosol] + Phosphate [cytosol] + H+ [cytosol]

22. TRANS-RXN0-480.cp
   Selenocysteine [extracellular] ⇌ Selenocysteine [cytosol]

23. L-Prolinylglycine transport via diffusion (extracellular to periplasm)
   L-Prolinylglycine [extracellular] ⇌ L-Prolinylglycine [cytosol]

24. Light_rxn_1
   2 NADPH [cytosol] + O2 [cytosol] + 14 H+ [cytosol] → 2 H2O [extracellular] + 2 NADP [cytosol] + 12 H+ [extracellular]

25. 3-methyl-2-oxobutanoate transport, diffusion, mitochondrial
   3-Methyl-2-oxobutanoate [extracellular] ⇌ 3-Methyl-2-oxobutanoate [cytosol]

26. TRANS-RXN0-478.cp
   Selenate [extracellular] + H2O [extracellular] + ATP [cytosol] ⇌ ADP [cytosol] + Phosphate [cytosol] + H+ [cytosol] + Selenate [cytosol]

27. catechol transport via diffusion (extracellular to periplasm)
   Catechol [extracellular] ⇌ Catechol [cytosol]

28. Trans-Rxnbwi-115630.Ce.Maizeexp.Udp-N-Acetyl-D-Glucosamine_Udp-N-Acetyl-D-Glucosamine
   UDP-N-acetylglucosamine [extracellular] ⇌ UDP-N-acetylglucosamine [cytosol]

29. calcium transport in/out via proton antiporter, EC 2.A.19.-.-
   Ca2+ [extracellular] + H+ [extracellular] ⇌ Ca2+ [cytosol] + H+ [cytosol]

30. electrogenic potassium:proton antiport
   K+ [extracellular] + 2 H+ [extracellular] ⇌ 2 H+ [cytosol] + K+ [cytosol]

31. Dipeptide transport (ala-his)
   L-ala-L-his [extracellular] ⇌ L-ala-L-his [cytosol]

32. sulfite transport via diffusion (extracellular to periplasm)
   Sulfite [extracellular] ⇌ Sulfite [cytosol]

33. sphinganine 1-phosphate transport
   Sphinganine 1-phosphate [extracellular] ⇌ Sphinganine 1-phosphate [cytosol]

34. Trans-Rxnavi-26433.Ce.Brachyexp.Cpd0-1133_Cpd0-1133
   Celloheptaose [extracellular] ⇌ Celloheptaose [cytosol]

35. Mitochondrial thiamine pyrophosphate carrier 1
   TPP [extracellular] ⇌ TPP [cytosol]

36. Intracellular_FADH2_transport
   FADH2 [extracellular] ⇌ FADH2 [cytosol]

37. fatty acid peroxisomal transport
   tetracosanoate [extracellular] ⇌ tetracosanoate [cytosol]

38. manganese transport in via permease (no H+)
   Mn2+ [extracellular] ⇌ Mn2+ [cytosol]

39. squalene endoplamic reticular transport
   Supraene [extracellular] ⇌ Supraene [cytosol]

40. 5-Methyltetrahydrofolate mitochondrial transport via diffusion
   5-Methyltetrahydrofolate [extracellular] ⇌ 5-Methyltetrahydrofolate [cytosol]

41. Fructoselysine transport via proton symport (periplasm)
   fructoselysine [extracellular] + H+ [extracellular] ⇌ fructoselysine [cytosol] + H+ [cytosol]

42. dAMP transport via diffusion (extracellular to periplasm)
   dAMP [extracellular] ⇌ dAMP [cytosol]

43. Dipeptide transport (ala-gln)
   L-ala-L-gln [extracellular] ⇌ L-ala-L-gln [cytosol]

44. Transport of dethiobiotin, mitochondrial
   Dethiobiotin [extracellular] ⇌ Dethiobiotin [cytosol]

45. farnesyl diphosphate transport
   Farnesyldiphosphate [extracellular] ⇌ Farnesyldiphosphate [cytosol]

46. Cotransport of L-glycine and H+
   2 Glycine [extracellular] + 2 H+ [extracellular] ⇌ 2 Glycine [cytosol] + 2 H+ [cytosol]

47. tryptophan uptake
   L-Tryptophan [extracellular] ⇌ L-Tryptophan [cytosol]

48. Cotransport of L-leucine and H+
   2 H+ [extracellular] + 2 L-Leucine [extracellular] ⇌ 2 H+ [cytosol] + 2 L-Leucine [cytosol]

49. aspartate-glutamate peroxisomal shuttle
   L-Glutamate [extracellular] + L-Aspartate [extracellular] ⇌ L-Glutamate [cytosol] + L-Aspartate [cytosol]

50. -
   L-Glutamate [extracellular] + L-Proline [extracellular] ⇌ L-Glutamate [cytosol] + L-Proline [cytosol]

51. L-threonine  via sodium symport (periplasm)
   L-Threonine [extracellular] + Na+ [extracellular] ⇌ L-Threonine [cytosol] + Na+ [cytosol]

52. sodium independent glutamine/arginine exchange
   L-Arginine [extracellular] + L-Glutamine [extracellular] ⇌ L-Arginine [cytosol] + L-Glutamine [cytosol]

53. Cotransport of L-serine and H+
   2 L-Serine [extracellular] + 2 H+ [extracellular] ⇌ 2 L-Serine [cytosol] + 2 H+ [cytosol]

54. Cotransport of L-phenylalanine and H+
   2 L-Phenylalanine [extracellular] + 2 H+ [extracellular] ⇌ 2 L-Phenylalanine [cytosol] + 2 H+ [cytosol]

55. Trans-Rxnbwi-115362.Ce.Maizeexp.Val_Val
   L-Valine [extracellular] ⇌ L-Valine [cytosol]

56. Cotransport of L-methionine and H+
   2 L-Methionine [extracellular] + 2 H+ [extracellular] ⇌ 2 L-Methionine [cytosol] + 2 H+ [cytosol]

57. Cotransport of L-cysteine and H+
   2 H+ [extracellular] + 2 L-Cysteine [extracellular] ⇌ 2 H+ [cytosol] + 2 L-Cysteine [cytosol]

58. Cotransport of L-histidine and H+
   2 H+ [extracellular] + 2 L-Histidine [extracellular] ⇌ 2 H+ [cytosol] + 2 L-Histidine [cytosol]

59. L-lysine transport via diffusion (extracellular to periplasm)
   L-Lysine [extracellular] ⇌ L-Lysine [cytosol]

60. L-Isoleucine Transport In Via Sodium Symport
   L-Isoleucine [extracellular] + Na+ [extracellular] ⇌ L-Isoleucine [cytosol] + Na+ [cytosol]

61. Trans-Rxnbwi-115362.Ce.Maizeexp.Asn_Asn
   L-Asparagine [extracellular] ⇌ L-Asparagine [cytosol]

62. Cotransport of L-alanine and H+
   2 L-Alanine [extracellular] + 2 H+ [extracellular] ⇌ 2 L-Alanine [cytosol] + 2 H+ [cytosol]

63. Trans-Rxnbwi-115637.Ce.Maizeexp.Tyr_Tyr, EC 2.A.3.1.-
   L-Tyrosine [extracellular] + H+ [extracellular] ⇌ H+ [cytosol] + L-Tyrosine [cytosol]